Transport, Vacuolar in Saccharomyces cerevisiae S288C
Subsystem of cerevisiaeMod3 (notblank/Sacaromises-B-and-C), a genome-scale metabolic model of Saccharomyces cerevisiae S288C. It holds 26 reactions and 10 genes.
The model file names no subsystems; reactions are grouped by the subsystem or pathway that their identifiers have in BiGG, VMH, KEGG or MetaCyc, so a group may be only a fragment of its pathway.

1. L arginine transport in via proton antiport  vacuolar
   L-Arginine [cytosol] + H+ [vacuole] => L-Arginine [vacuole] + H+ [cytosol]
   Genes: VBA2

2. L aspartate transport out via proton symport  vacuolar
   L-Aspartate [vacuole] + H+ [vacuole] => L-Aspartate [cytosol] + H+ [cytosol]
   Genes: AVT6

3. CO2 vacuolar transport
   CO2 [cytosol] <=> CO2 [vacuole]

4. Glycogen vacuolar  transport  via autophagy
   Glycogen [cytosol] => Glycogen [vacuole]

5. Glucose transport  vacuolar
   D-Glucose [cytosol] <=> D-Glucose [vacuole]

6. L glutamate transport out via proton symport  vacuolar
   L-Glutamate [vacuole] + H+ [vacuole] => L-Glutamate [cytosol] + H+ [cytosol]
   Genes: AVT6

7. Reduced glutathione via ABC system  vacuolar
   ATP [vacuole] + Reduced glutathione [cytosol] + H2O [vacuole] => ADP [vacuole] + Reduced glutathione [vacuole] + H+ [vacuole] + Phosphate [vacuole]
   Genes: YCF1

8. H2O transport  vacuolar
   H2O [cytosol] <=> H2O [vacuole]

9. L histidine transport in via proton antiport  vacuolar
   H+ [vacuole] + L-Histidine [cytosol] => H+ [cytosol] + L-Histidine [vacuole]
   Genes: VBA2 or VBA1 or VBA3

10. L cystine transport via proton symport  vacuolar
   L Cystine [vacuole] + H+ [vacuole] => L Cystine [cytosol] + H+ [cytosol]
   Genes: ERS1

11. L lysine transport in via proton antiport  vacuolar
   H+ [vacuole] + L-Lysine [cytosol] => H+ [cytosol] + L-Lysine [vacuole]
   Genes: VBA2 or VBA3 or VBA1

12. Phosphatidylethanolamine vacuolar transport  yeast specific
   Phosphatidylethanolamine yeast specific [cytosol] <=> Phosphatidylethanolamine yeast specific [vacuole]

13. Phosphate vacuolar transport via proton symport
   H+ [cytosol] + Phosphate [cytosol] <=> H+ [vacuole] + Phosphate [vacuole]

14. Phosphatidylserine vacuolar transport  yeast specific
   Phosphatidylserine yeast specific [cytosol] <=> Phosphatidylserine yeast specific [vacuole]

15. Taurcholate via ABC system  vacuolar
   ATP [vacuole] + H2O [vacuole] + Taurocholic acid [cytosol] => ADP [vacuole] + H+ [vacuole] + Phosphate [vacuole] + Taurocholic acid [vacuole]
   Genes: YBT1

16. Trehalose vacuolar transport via proton symport
   H+ [cytosol] + Trehalose [cytosol] <=> H+ [vacuole] + Trehalose [vacuole]

17. L asparagine transport in via proton antiport  vacuolar
   L-Asparagine [cytosol] + H+ [vacuole] => L-Asparagine [vacuole] + H+ [cytosol]
   Genes: AVT1

18. L asparagine transport out via proton symport  vacuolar
   L-Asparagine [vacuole] + H+ [vacuole] => L-Asparagine [cytosol] + H+ [cytosol]
   Genes: AVT3 or AVT4

19. L glutamine transport in via proton antiport  vacuolar
   L-Glutamine [cytosol] + H+ [vacuole] => L-Glutamine [vacuole] + H+ [cytosol]
   Genes: AVT1

20. L glutamine transport out via proton symport  vacuolar
   L-Glutamine [vacuole] + H+ [vacuole] => L-Glutamine [cytosol] + H+ [cytosol]
   Genes: AVT3 or AVT4

21. L isoleucine transport in via proton antiport  vacuolar
   H+ [vacuole] + L-Isoleucine [cytosol] => H+ [cytosol] + L-Isoleucine [vacuole]
   Genes: AVT1

22. L isoleucine transport out via proton symport  vacuolar
   H+ [vacuole] + L-Isoleucine [vacuole] => H+ [cytosol] + L-Isoleucine [cytosol]
   Genes: AVT3 or AVT4

23. L leucine transport in via proton antiport  vacuolar
   H+ [vacuole] + L-Leucine [cytosol] => H+ [cytosol] + L-Leucine [vacuole]
   Genes: AVT1

24. L leucine transport out via proton symport  vacuolar
   H+ [vacuole] + L-Leucine [vacuole] => H+ [cytosol] + L-Leucine [cytosol]
   Genes: AVT4 or AVT3

25. L tyrosine transport in via proton antiport  vacuolar
   H+ [vacuole] + L-Tyrosine [cytosol] => H+ [cytosol] + L-Tyrosine [vacuole]
   Genes: VBA2 or AVT1

26. L tyrosine transport out via proton symport  vacuolar
   H+ [vacuole] + L-Tyrosine [vacuole] => H+ [cytosol] + L-Tyrosine [cytosol]
   Genes: AVT3 or AVT4